iCW773 (notblank/sys-Bio-Cobra): Pentose phosphate pathway
Organism: Corynebacterium glutamicum ATCC 13032
8 reactions and 7 genes.
The model file names no subsystems; reactions are grouped by the subsystem or pathway that their identifiers have in BiGG, VMH, KEGG or MetaCyc, so a group may be only a fragment of its pathway.

1. glucose 6-phosphate dehydrogenase (G6PDH2r), EC 1.1.1.363, 1.1.1.49
   D-Glucose 6-phosphate + NADP+ -> 6-phospho-D-glucono-1,5-lactone + H+ + NADPH  (cytosol)
   Genes: cg1778

2. 6-phosphogluconolactonase (PGL), EC 3.1.1.31
   6-phospho-D-glucono-1,5-lactone + H2O -> 6-Phospho-D-gluconate + H+  (cytosol)
   Genes: cg1780

3. phosphogluconate dehydrogenase (GND), EC 1.1.1.351, 1.1.1.44
   6-Phospho-D-gluconate + NADP+ -> CO2 + NADPH + D-Ribulose 5-phosphate  (cytosol)
   Genes: cg1643

4. ribulose 5-phosphate 3-epimerase (RPE), EC 5.1.3.1
   D-Ribulose 5-phosphate -> D-Xylulose 5-phosphate  (cytosol)
   Genes: cg1801

5. transketolase (TKT1), EC 2.2.1.1
   alpha-D-Ribose 5-phosphate + D-Xylulose 5-phosphate -> Glyceraldehyde 3-phosphate + Sedoheptulose 7-phosphate  (cytosol)
   Genes: cg1774

6. transaldolase (TALA), EC 2.2.1.2
   Glyceraldehyde 3-phosphate + Sedoheptulose 7-phosphate -> D-Erythrose 4-phosphate + D-Fructose 6-phosphate  (cytosol)
   Genes: cg1776

7. transketolase (TKT2), EC 2.2.1.1
   D-Erythrose 4-phosphate + D-Xylulose 5-phosphate -> D-Fructose 6-phosphate + Glyceraldehyde 3-phosphate  (cytosol)
   Genes: cg1776

8. ribose-5-phosphate isomerase (RPI), EC 5.3.1.6
   D-Ribulose 5-phosphate -> alpha-D-Ribose 5-phosphate  (cytosol)
   Genes: cg2658